Pathway: Biosynthesis of siderophore group nonribosomal peptides - Escherichia coli O111:H- 11128 (EHEC)
KEGG pathway eoi01053
Organism: Escherichia coli O111:H- 11128 (EHEC) (Prokaryotes > Bacteria > Enterobacteria > Escherichia)
Genes are placed on KEGG's reference pathway by orthology. The organism may not use every step.
Class: Metabolism > Metabolism of terpenoids and polyketides

## Reactions
- Chorismate <=> Isochorismate (R01717, EC 5.4.4.2). Catalysed by isochorismate synthase: entC (ECO111_0623); menaquinone-specific isochorismate synthase: menF (ECO111_3016).
- Isochorismate => (2S,3S)-2,3-Dihydro-2,3-dihydroxybenzoate. Isochorismate + H2O <=> (2S,3S)-2,3-Dihydro-2,3-dihydroxybenzoate + Pyruvate (R03037, EC 3.3.2.1). Catalysed by bifunctional isochorismate lyase / aryl carrier protein: entB (ECO111_0625).
- (2S,3S)-2,3-Dihydro-2,3-dihydroxybenzoate => 2,3-Dihydroxybenzoate. (2S,3S)-2,3-Dihydro-2,3-dihydroxybenzoate + NAD+ <=> 2,3-Dihydroxybenzoate + NADH + H+ (R01505, EC 1.3.1.28). Catalysed by 2,3-dihydro-2,3-dihydroxybenzoate dehydrogenase: entA (ECO111_0626).
- 2,3-Dihydroxybenzoate => Enterochelin. 6 ATP + 3 2,3-Dihydroxybenzoate + 3 L-Serine <=> Enterochelin + 6 AMP + 6 Diphosphate (R07644, EC 6.3.2.14). Catalysed by bifunctional isochorismate lyase / aryl carrier protein: entB; enterobactin synthetase component D / holo-[acyl-carrier protein] synthase: entD (ECO111_0612); 2,3-dihydroxybenzoate---[aryl-carrier protein] ligase: entE (ECO111_0624); L-serine---[L-seryl-carrier protein] ligase: entF (ECO111_0616).

## Other genes on the map
- entH (ECO111_0627): thioesterase [K24147]

## Compounds on the reference map, across all species
2,3-Dihydroxybenzoate; Chorismate; Salicylate; Isochorismate; (2S,3S)-2,3-Dihydro-2,3-dihydroxybenzoate; Enterochelin; Vibriobactin; Pyochelin; Yersiniabactin; Mycobactin S; Corynebactin; Myxochelin A; Myxochelin B

## Related pathways
- Phenylalanine, tyrosine and tryptophan biosynthesis
